Dyadobacter_sp_SG02 (AuReMe/HoloInteract): flavin biosynthesis II (archaea)
Organism: Dyadobacter sp. SG02
5 reactions and 5 genes.

reaction | equation | compartment | EC | gene rule | PMID
DIOHBUTANONEPSYN-RXN: bifunctional 3,4-dihydroxy-2-butanone-4-phosphate synthase/GTP cyclohydrolase II | D-ribulose 5-phosphate -> H+ + formate + 1-deoxy-L-glycero-tetrulose 4-phosphate | cytosol | - | BMW93_RS11900 | -
LUMAZINESYN-RXN: 6,7-dimethyl-8-ribityllumazine synthase | 5-amino-6-(D-ribitylamino)uracil + 1-deoxy-L-glycero-tetrulose 4-phosphate -> H+ + 6,7-dimethyl-8-(1-D-ribityl)lumazine + phosphate + 2 H2O | cytosol | - | BMW93_RS12830 | -
RIBOFLAVIN-SYN-RXN: riboflavin synthase | 2 6,7-dimethyl-8-(1-D-ribityl)lumazine + H+ -> 5-amino-6-(D-ribitylamino)uracil + riboflavin | cytosol | - | BMW93_RS08890 | -
FADSYN-RXN: bifunctional riboflavin kinase/FAD synthetase | FMN + ATP + H+ <-> FAD + diphosphate | cytosol | - | BMW93_RS13585 | -
RXN-10058: 2,5-diamino-6-(5-phosphoribitylamino)pyrimidin-4(3H)-one deaminase | H+ + 2,5-diamino-6-(5-phospho-D-ribitylamino)pyrimidin-4(3H)-one + H2O -> 5-amino-6-(5-phospho-D-ribitylamino)uracil + ammonium | cytosol | - | BMW93_RS19160 | -

Genes: BMW93_RS11900, BMW93_RS13585, BMW93_RS12830, BMW93_RS08890, BMW93_RS19160